De Novo Triacylglycerol Biosynthesis TG(i-22:0/i-12:0/18:0) (PW150810)

Organism: Mus musculus
Category: Metabolic
Propagated by homology from PW043012

Reactions among these elements:
1. Dihydroxyacetone phosphate + NADH => Glycerol 3-phosphate + NAD; catalysed by Glycerol-3-phosphate dehydrogenase [NAD(+)], cytoplasmic (Gpd1)
2. Isodocosanoyl-CoA + Glycerol 3-phosphate => Coenzyme A + LysoPA(i-22:0/0:0); catalysed by Glycerol-3-phosphate acyltransferase (Gpam)
3. LysoPA(i-22:0/0:0) + Isododecanoyl-CoA => Coenzyme A + PA(i-22:0/i-12:0); catalysed by 1-Acyl-sn-glycerol-3-phosphate acyltransferase (Agpat2)
4. PA(i-22:0/i-12:0) + Water => DG(i-22:0/i-12:0/0:0) + Phosphate; catalysed by Phosphatidate phosphatase (Lpin1)
5. DG(i-22:0/i-12:0/0:0) + Stearoyl-CoA => TG(i-22:0/i-12:0/18:0) + Coenzyme A; catalysed by Diacylglycerol O-acyltransferase

Proteins:
Glycerol-3-phosphate dehydrogenase [NAD(+)], cytoplasmic (Gpd1, P13707)

Metabolites:
Coenzyme A; DG(i-22:0/i-12:0/0:0); Dihydroxyacetone phosphate; Glycerol 3-phosphate; Hydrogen Ion; Isodocosanoyl-CoA; Isododecanoyl-CoA; LysoPA(i-22:0/0:0); NAD; NADH; PA(i-22:0/i-12:0); Phosphate; Stearoyl-CoA; TG(i-22:0/i-12:0/18:0); Water

Summary:
A triglyceride (TG, triacylglycerol, TAG, or triacylglyceride) is an ester derived from glycerol and three fatty acids. Triglycerides are the main constituents of body fat in humans and other animals, as well as vegetable fat. They are also present in the blood to enable the bidirectional transference of adipose fat and blood glucose from the liver, and are a major component of human skin oils. (Wikipedia) De novo biosynthesis of triglycerides is also known as the phosphatidic acid pathway, and it is mainly associated with the liver and adipose tissue. All membrane-localized enzymes are coloured dark green in the image. First, dihydroxyacetone phosphate (or glycerone phosphate) from glycolysis is used by the cytosolic enzyme glycerol-3-phosphate dehydrogenase [NAD(+)] to synthesize sn-glycerol 3-phosphate. Second, the mitochondrial outer membrane enzyme glycerol-3-phosphate acyltransferase esterifies an acyl-group to the sn-1 position of sn-glycerol 3-phosphate to form 1-acyl-sn-glycerol 3-phosphate (lysophosphatidic acid or LPA). The next three steps are localized to the endoplasmic reticulum membrane. The enzyme 1-acyl-sn-glycerol-3-phosphate acyltransferase converts LPA into phosphatidic acid (1,2-diacyl-sn-glycerol 3-phosphate) by esterifying an acyl-group to the sn-2 position of the glycerol backbone. Next, magnesium-dependent phosphatidate phosphatase catalyzes the conversion of phosphatidic acid into diacylglycerol. Last, the enzyme diacylglycerol O-acyltransferase synthesizes triacylglycerol from diacylglycerol and a fatty acyl-CoA.